Methylglyoxal Metabolism in an organism or community that the file does not name
Subsystem of SRR9205705.asm1 (Gibbons-Lab/2021_microbiome_course_data), a genome-scale metabolic model of an organism or community that the file does not name. It holds 5 reactions and 7 genes.
The model file names no subsystems; reactions are grouped by the subsystem or pathway that their identifiers have in BiGG, VMH, KEGG or MetaCyc, so a group may be only a fragment of its pathway.

1. Hydroxyacylglutathione hydrolase, EC 3.1.2.6
   H2O + (R)-S-Lactoylglutathione => Reduced glutathione + H+ + D-Lactate  (cytosol)
   Genes: k141_75_30

2. Methylglyoxal synthase, EC 4.2.3.3
   Dihydroxyacetone phosphate => Methylglyoxal + Phosphate  (cytosol)
   Genes: k141_59_213 (can also be spontaneous)

3. Aldose reductase (methylglyoxal), EC 1.1.1.-
   H+ + Methylglyoxal + Nicotinamide adenine dinucleotide phosphate - reduced => Acetol cytosol + Nicotinamide adenine dinucleotide phosphate  (cytosol)
   Genes: k141_42_144 or k141_59_113 or k141_75_152 or k141_75_31

4. D-Lactaldehyde:NAD+ 1-oxidoreductase, EC 1.1.1.78, 1.1.1.79
   H+ + Methylglyoxal + Nicotinamide adenine dinucleotide - reduced => D-Lactaldehyde + Nicotinamide adenine dinucleotide  (cytosol)
   Genes: k141_42_144 or k141_59_113

5. Lacaldehyde reductase (R-propane-1,2-diol forming), EC 1.1.1.77
   H+ + D-Lactaldehyde + Nicotinamide adenine dinucleotide - reduced <=> (R)-Propane-1,2-diol + Nicotinamide adenine dinucleotide  (cytosol)
   Genes: k141_42_144 or k141_42_27 or k141_59_113

Genes: k141_42_144, k141_59_113, k141_75_152, k141_75_31, k141_75_30, k141_42_27, k141_59_213